superpathway of chorismate metabolism in Limosilactobacillus fermentum
Subsystem of Lactobacillus fermentum strain DSM 20055 (Tjmoutinho/Lactobacillus), a genome-scale metabolic model of Limosilactobacillus fermentum. It holds 3 reactions and 2 genes.
The model file names no subsystems; reactions are grouped by the subsystem or pathway that their identifiers have in BiGG, VMH, KEGG or MetaCyc, so a group may be only a fragment of its pathway.

1. GTP 7,8-8,9-dihydrolase (rxn00299_c), EC 3.5.4.16
   H2O + GTP => Formate + H+ + 7,8-Dihydroneopterin 3'-triphosphate  (cytosol)
   Genes: 1613__SBML_DOT(SBML_DOT__peg_._1607

2. 1,4-dihydroxy-2-naphthoate octaprenyltransferase (rxn08333_c), EC 2.5.1.74
   1-4-Dihydroxy-2-naphthoate + Farnesylfarnesylgeraniol => CO2 + PPi + 2-Demethylmenaquinol 8  (cytosol)

3. S-adenosylmethione:2-demthylmenaquinole methyltransferase (menaquinone 8) (rxn08130_c), EC 2.1.1.163
   S-Adenosyl-L-methionine + 2-Demethylmenaquinol 8 => S-Adenosyl-homocysteine + H+ + Menaquinol 8  (cytosol)